One subsystem of BI_AH_community (m-3-lab/giFBA), a genome-scale metabolic model of Bifidobacterium longum subsp. infantis ATCC 15697 = JCM 1222 = DSM 20088: 19 reactions and 28 genes.
The model file names no subsystems; reactions are grouped by the subsystem or pathway that their identifiers have in BiGG, VMH, KEGG or MetaCyc, so a group may be only a fragment of its pathway.

1. Deoxyribokinase, EC 2.7.1.15
   2-deoxy-D-ribose + ATP => 2-deoxy-D-ribose 5-phosphate(2-) + ADP + H+  (c__BI)
   Genes: 391904.5.peg.626 or 391904.5.peg.967

2. gluconokinase, EC 2.7.1.12
   D-gluconate + ATP => 6-Phospho-D-gluconate + ADP + H+  (c__BI)
   Genes: 391904.5.peg.655

3. Phosphogluconate Dehydrogenase, EC 1.1.1.351, 1.1.1.44
   6-Phospho-D-gluconate + NADP+ => CO2 + NADPH + D-ribulose 5-phosphate(2-)  (c__BI)
   Genes: 391904.8.214_18.peg or 391904.8.677_18.peg

4. Ribulose 5-Phosphate 3-Epimerase, EC 5.1.3.1
   D-ribulose 5-phosphate(2-) <=> D-xylulose 5-phosphate(2-)  (c__BI)
   Genes: 391904.5.peg.1379

5. Transketolase, EC 2.2.1.1
   alpha-D-Ribose 5-phosphate + D-xylulose 5-phosphate(2-) <=> Glyceraldehyde 3-phosphate + Sedoheptulose 7-phosphate  (c__BI)
   Genes: 391904.8.1119_42.peg

6. Transaldolase, EC 2.2.1.2
   Sedoheptulose 7-phosphate + Glyceraldehyde 3-phosphate <=> D-Erythrose 4-phosphate + D-Fructose 6-phosphate  (c__BI)
   Genes: 391904.8.1118_41.peg

7. D-Xylulose 5-phosphate D-glyceraldehyde-3-phosphate-lyase, EC 4.1.2.22
   phosphate + D-xylulose 5-phosphate(2-) => Acetyl phosphate + Glyceraldehyde 3-phosphate + H2O  (c__BI)

8. Ribose-5-Phosphate Isomerase, EC 5.3.1.6
   alpha-D-Ribose 5-phosphate <=> D-ribulose 5-phosphate(2-)  (c__BI)

9. 6-Phosphogluconolactonase, EC 3.1.1.31
   6-phospho-D-glucono-1,5-lactone + H2O => 6-Phospho-D-gluconate + H+  (c__BI)
   Genes: 391904.8.215_31.peg

10. Ribokinase, EC 2.7.1.15
   ATP + D-ribose => ADP + H+ + alpha-D-Ribose 5-phosphate  (c__BI)
   Genes: 391904.5.peg.626 or 391904.5.peg.967

11. Phosphoribosylpyrophosphate Synthetase, EC 2.7.6.1
   alpha-D-Ribose 5-phosphate + ATP <=> AMP + H+ + 5-Phospho-alpha-D-ribose 1-diphosphate  (c__BI)
   Genes: 391904.5.peg.1735 or 391904.5.peg.235

12. Deoxyribokinase, EC 2.7.1.15
   2-deoxy-D-ribose + ATP => 2-deoxy-D-ribose 5-phosphate(2-) + ADP + H+  (c__AH)
   Genes: 411469.3.peg.820

13. 2-Deoxy-D-ribose-5-phosphate acetaldehyde-lyase, EC 4.1.2.4
   2-deoxy-D-ribose 5-phosphate(2-) <=> Glyceraldehyde 3-phosphate + Acetaldehyde  (c__AH)
   Genes: 411469.3.peg.202 or (411469.3.peg.2137 and 411469.3.peg.2138)

14. Transaldolase, EC 2.2.1.2
   Glyceraldehyde 3-phosphate + Sedoheptulose 7-phosphate <=> D-Erythrose 4-phosphate + D-Fructose 6-phosphate  (c__AH)
   Genes: 411469.3.1_41.peg or 411469.3.762_41.peg

15. Transketolase, EC 2.2.1.1
   alpha-D-Ribose 5-phosphate + D-xylulose 5-phosphate(2-) <=> Glyceraldehyde 3-phosphate + Sedoheptulose 7-phosphate  (c__AH)
   Genes: 411469.3.2_44.peg or 411469.3.2135_44.peg or 411469.3.2136_43.peg or 411469.3.2159_44.peg or 411469.3.2160_43.peg or 411469.3.3_43.peg

16. Ribokinase, EC 2.7.1.15
   D-ribose + ATP => ADP + H+ + alpha-D-Ribose 5-phosphate  (c__AH)
   Genes: 411469.3.peg.820

17. Phosphoribosylpyrophosphate Synthetase, EC 2.7.6.1
   alpha-D-Ribose 5-phosphate + ATP <=> AMP + H+ + 5-Phospho-alpha-D-ribose 1-diphosphate  (c__AH)
   Genes: 411469.3.peg.2200

18. Ribose-5-Phosphate Isomerase, EC 5.3.1.6
   alpha-D-Ribose 5-phosphate <=> D-ribulose 5-phosphate(2-)  (c__AH)
   Genes: 411469.3.1268_39.peg or 411469.3.2581_40.peg or 411469.3.2583_40.peg

19. Ribulose 5-Phosphate 3-Epimerase, EC 5.1.3.1
   D-ribulose 5-phosphate(2-) <=> D-xylulose 5-phosphate(2-)  (c__AH)
   Genes: 411469.3.peg.2025

Genes: 391904.5.peg.626, 391904.5.peg.967, 391904.8.214_18.peg, 391904.8.677_18.peg, 391904.5.peg.655, 391904.8.215_31.peg, 391904.5.peg.1735, 391904.5.peg.235, 391904.5.peg.1379, 391904.8.1118_41.peg, 391904.8.1119_42.peg, 411469.3.peg.820, 411469.3.peg.202, 411469.3.peg.2137, 411469.3.peg.2138, 411469.3.peg.2200, 411469.3.peg.2025, 411469.3.1268_39.peg, 411469.3.2581_40.peg, 411469.3.2583_40.peg, 411469.3.1_41.peg, 411469.3.762_41.peg, 411469.3.2_44.peg, 411469.3.2135_44.peg, 411469.3.2136_43.peg, 411469.3.2159_44.peg, 411469.3.2160_43.peg, 411469.3.3_43.peg

Subsystem: Pentose phosphate pathway